Path2Models BMID000000142069: beta-Alanine metabolism
Organism: Mycobacterium indicus pranii MTCC 9506
8 reactions and 27 genes.
The model assigns no subsystems; reactions are grouped by the KEGG pathway of their KEGG reaction, so a group may be only a fragment of its pathway. Arrows are two-way because the pipeline did not curate directions.

- H(+) + 5'-S-methyl-5'-thioadenosine + spermine(4+) <=> spermidine(3+) + S-adenosylmethioninaminium in the intracellular. S-adenosylmethioninamine:spermidine 3-aminopropyltransferase (EC 2.5.1.16, 2.5.1.22), encoded by MIP_04989.
- H2O + acryloyl-CoA(4-) <=> 3-hydroxypropanoyl-CoA(4-) in the intracellular. 3-Hydroxypropionyl-CoA hydro-lyase (EC 4.2.1.116, 4.2.1.17), encoded by MIP_00590 or MIP_00965 or MIP_01012 or MIP_01046 or MIP_01435 or MIP_01501 or MIP_01584 or MIP_01775 or MIP_01777 or MIP_01909 or MIP_02461 or MIP_02732 or MIP_04675 or MIP_05128 or MIP_05294 or MIP_05653 or MIP_06656 or MIP_06659 or MIP_06716 or MIP_06950 or MIP_07373.
- H(+) + diphosphate(3-) + AMP + (R)-pantothenate <=> beta-alanine zwitterion + ATP + (R)-pantoate in the intracellular. (R)-Pantoate:beta-alanine ligase (AMP-forming) (EC 6.3.2.1), encoded by MIP_00889.
- 3-oxopropanoate + L-glutamate <=> beta-alanine zwitterion + 2-oxoglutarate in the intracellular. beta-alanine:2-oxoglutarate aminotransferase (EC 2.6.1.19, 2.6.1.55), encoded by MIP_04971.
- H(+) + L-aspartate(1-) <=> CO(2) + beta-alanine zwitterion in the intracellular. L-aspartate 1-carboxy-lyase (beta-alanine-forming) (EC 4.1.1.11, 4.1.1.15), encoded by MIP_06405 or MIP_00890.
- 3-oxopropanoate + L-alanine zwitterion <=> beta-alanine zwitterion + pyruvate in the intracellular. L-Alanine:3-oxopropanoate aminotransferase (EC 2.6.1.18), encoded by MIP_04971.
- CoA + 3-oxopropanoate + NAD(+) <=> NADH(2-) + CO(2) + acetyl-CoA(4-) in the intracellular. 3-Oxopropanoate:NAD+ oxidoreductase (decarboxylating, CoA-acetylating) (EC 1.2.1.-, 1.2.1.18, 1.2.1.27), encoded by MIP_06468.
- CO(2) + acetyl-CoA(4-) + NADPH <=> CoA + 3-oxopropanoate + NADP(+) in the intracellular. 3-Oxopropanoate:NADP+ oxidoreductase (decarboxylating, CoA-acetylating) (EC 1.2.1.-, 1.2.1.18), encoded by MIP_06468.